ModelinRefCondition_hgbam_c (bgoli/cbmpy-dev): Exchange and demand reactions
Organism: an organism or community that the file does not name
61 reactions.

Boundary reactions, cytosol, both ways: DNA; Cyanophycin (multi-Larginyl-poli [L--aspartic acid]) polimer (n); Growing PHB granule; N1-(alpha-D-ribosyl)-5,6-dimethylbenzimidazole.

Boundary reactions, extracellular space, both ways: Phosphate; Fe3+; potassium; Sulfate; H2O; Cu2+; Fe2+; magnesium; Bicarbonate; O2; Sodium; Mn2+; Molybdate; Nitrate; nickel; Calcium; Co2+; H+; Zinc.

Boundary reactions, extracellular space, leaves the system: L-Alanine; L-Glutamate; L-Lysine; Glycine; Ammonium; L-Malate; Succinate; Spermidine; L-Histidine; Cyanate; H2; Pyruvate; L-Leucine; Acetate; Citrate; L-Serine; L-Glutamine; butane-2,3-diol; Putrescine; L-Arginine; D-Glucose; Fumarate; L-Proline; Ethanol; Urea; D-Fructose; CO2; Carbon monoxide; Sucrose; 2-Oxoglutarate; 2-(beta-D-Glucosyl)-sn-glycerol.

Boundary reactions, cytosol, leaves the system: Glycogen; 5-Methylthio-5-deoxy-D-ribulose 1-phosphate; Hydrogenobyrinate a,c diamide; PHB granule; DNA 5-methylcytosine; Cyanophycin (multi-Larginyl-poli [L--aspartic acid]) polimer (n+2).

Boundary reactions, extracellular space, enters the system: Photon.